GALACTOSE METABOLISM in an organism or community that the file does not name
Subsystem of reduced_model_S1 (LewisLabUCSD/iCHO3K), a genome-scale metabolic model of an organism or community that the file does not name. It holds 14 reactions and 21 genes.

1. GapFill-R01100
   h2o + lactose ⇌ d-glucose + d-galactose  (cytosol)
   Genes: Lct

2. galactokinase (GALK)
   atp c10h12n5o13p3 + d-galactose → H+ + adp c10h12n5o10p2 + alpha-d-galactose 1-phosphate  (cytosol)
   Genes: Galk1 or Galk2

3. BiGGRxn35 (GALT), EC 2.7.7.10, 2.7.7.64
   H+ + Uridine 5'-triphosphate + alpha-d-galactose 1-phosphate ⇌ diphosphate + udpgalactose  (cytosol)
   Genes: Galt

4. UDPglucose 4-epimerase (UDPG4E), EC 5.1.3.2
   udpglucose ⇌ udpgalactose  (cytosol)
   Genes: Gale or LOC100759306

5. UDPglucose--hexose-1-phosphate uridylyltransferase (UGLT), EC 2.7.7.12
   udpglucose + alpha-d-galactose 1-phosphate ⇌ d-glucose 1-phosphate + udpgalactose  (cytosol)
   Genes: Galt

6. UTP-glucose-1-phosphate uridylyltransferase (GALU)
   H+ + Uridine 5'-triphosphate + d-glucose 1-phosphate ⇌ diphosphate + udpglucose  (cytosol)
   Genes: Ugp2

7. D-Galactose:NADP+ 1-oxidoreductase (GALOR), EC 1.1.1.21
   H+ + NADPH + d-galactose ⇌ NADP+ + galactitol  (cytosol)
   Genes: Akr1b1 or Akr1b8 or Akr1a1

8. Ketohexokinase (HMR_8761)
   atp c10h12n5o13p3 + d-tagatose → H+ + adp c10h12n5o10p2 + d-tagatofuranose 6-phosphate(2-)  (cytosol)
   Genes: Khk

9. Fructose-Bisphosphate Aldolase (HMR_8762)
   d-tagatofuranose 6-phosphate(2-) ⇌ dihydroxyacetone phosphate + d-glyceraldehyde  (cytosol)
   Genes: Aldoc or Aldob or Aldoa

10. D-Tagatose 1-Phosphate D-Glyceraldehyde-3-Phosphate-Lyase (FBA5)
   d-tagatose 1-phosphate ⇌ dihydroxyacetone phosphate + d-glyceraldehyde  (cytosol)
   Genes: Aldob

11. ketohexokinase (D-tagatose) (KHK3)
   atp c10h12n5o13p3 + d-tagatose → H+ + adp c10h12n5o10p2 + d-tagatose 1-phosphate  (cytosol)
   Genes: Khk

12. b-galactosidase, extracellular (LACZe), EC 3.2.1.108, 3.2.1.23
   h2o + lactose c12h22o11 → d-galactose + d-glucose  (extracellular space)
   Genes: Lct or Glb1

13. b-galactosidase,lysosomal (LACZly), EC 3.2.1.108, 3.2.1.23
   h2o + lactose → d-galactose + d-glucose  (lysosome)
   Genes: (Ctsa and Glb1 and Galns and Neu1) or (Ctsa and Glb1)

14. UDPgalactose:D-glucose 4-beta-D-galactosyltransferase, Golgi apparatus (UGALGTg), EC 2.4.1.22
   udpgalactose + d-glucose → H+ + udp c9h11n2o12p2 + lactose c12h22o11  (Golgi apparatus)
   Genes: (B4galt1 and Lalba) or (B4galt2 and Lalba)

Genes: Aldob, Galk1, Galk2, Akr1b1, Akr1b8, Akr1a1, Galt, Ugp2, Lct, Khk, Aldoc, Aldoa, Glb1, Ctsa, Galns, Neu1, Gale, LOC100759306, B4galt1, Lalba, B4galt2